KBase model GCF_000590555.1: Fatty acid elongation
Organism: Corynebacterium argentoratense DSM 44202
17 reactions and 6 genes.
The model file names no subsystems; reactions are grouped by the subsystem or pathway that their identifiers have in BiGG, VMH, KEGG or MetaCyc, so a group may be only a fragment of its pathway.

- NAD + (S)-3-Hydroxyhexadecanoyl-CoA <=> NADH + H+ + 3-Oxopalmitoyl-CoA in the cytosol. (S)-3-Hydroxyhexadecanoyl-CoA:NAD+ oxidoreductase (EC 1.1.1.211, 1.1.1.35), encoded by CARG_RS06345 and CARG_RS08210.
- Acetyl-CoA + Myristoyl-CoA <=> CoA + 3-Oxopalmitoyl-CoA in the cytosol. myristoyl-CoA:acetylCoA C-myristoyltransferase (EC 2.3.1.155, 2.3.1.16), encoded by CARG_RS06320 and CARG_RS08190.
- Acetyl-CoA + Hexanoyl-CoA <=> CoA + 3-Oxooctanoyl-CoA in the cytosol. Hexanoyl-CoA:acetyl-CoA C-acyltransferase (EC 2.3.1.16), encoded by CARG_RS06320 and CARG_RS08190.
- NAD + (S)-Hydroxyoctanoyl-CoA <=> NADH + H+ + 3-Oxooctanoyl-CoA in the cytosol. (S)-Hydroxyoctanoyl-CoA:NAD+ oxidoreductase (EC 1.1.1.211, 1.1.1.35), encoded by CARG_RS06345 and CARG_RS08210.
- (S)-Hydroxydecanoyl-CoA <=> H2O + (2E)-Decenoyl-CoA in the cytosol. (S)-Hydroxydecanoyl-CoA hydro-lyase (EC 4.2.1.17, 4.2.1.74), encoded by CARG_RS08195 and CARG_RS02320.
- (S)-3-Hydroxydodecanoyl-CoA <=> H2O + (2E)-Dodecenoyl-CoA in the cytosol. (S)-3-Hydroxydodecanoyl-CoA hydro-lyase (EC 4.2.1.17, 4.2.1.74), encoded by CARG_RS08195 and CARG_RS02320.
- NAD + (S)-3-Hydroxytetradecanoyl-CoA <=> NADH + H+ + 3-Oxotetradecanoyl-CoA in the cytosol. (S)-3-Hydroxytetradecanoyl-CoA:NAD+ oxidoreductase (EC 1.1.1.211, 1.1.1.35), encoded by CARG_RS06345 and CARG_RS08210.
- Acetyl-CoA + Lauroyl-CoA <=> CoA + 3-Oxotetradecanoyl-CoA in the cytosol. Lauroyl-CoA:acetyl-CoA C-acyltransferase (EC 2.3.1.16), encoded by CARG_RS06320 and CARG_RS08190.
- (S)-3-Hydroxyhexadecanoyl-CoA <=> H2O + (2E)-Hexadecenoyl-CoA in the cytosol. (S)-3-Hydroxyhexadecanoyl-CoA hydro-lyase (EC 4.2.1.17, 4.2.1.74), encoded by CARG_RS08195 and CARG_RS02320.
- NAD + (S)-Hydroxydecanoyl-CoA <=> NADH + H+ + 3-Oxodecanoyl-CoA in the cytosol. (S)-Hydroxydecanoyl-CoA:NAD+ oxidoreductase (EC 1.1.1.211, 1.1.1.35), encoded by CARG_RS06345 and CARG_RS08210.
- Acetyl-CoA + Octanoyl-CoA <=> CoA + 3-Oxodecanoyl-CoA in the cytosol. Octanoyl-CoA:acetyl-CoA C-acyltransferase (EC 2.3.1.16), encoded by CARG_RS06320 and CARG_RS08190.
- (S)-Hydroxyoctanoyl-CoA <=> H2O + (2E)-Octenoyl-CoA in the cytosol. (S)-Hydroxyoctanoyl-CoA hydro-lyase (EC 4.2.1.17, 4.2.1.74), encoded by CARG_RS08195 and CARG_RS02320.
- Acetyl-CoA + Decanoyl-CoA <=> CoA + 3-Oxododecanoyl-CoA in the cytosol. Decanoyl-CoA:acetyl-CoA C-acyltransferase (EC 2.3.1.16), encoded by CARG_RS06320 and CARG_RS08190.
- NAD + (S)-3-Hydroxydodecanoyl-CoA <=> NADH + H+ + 3-Oxododecanoyl-CoA in the cytosol. (S)-3-Hydroxydodecanoyl-CoA:NAD+ oxidoreductase (EC 1.1.1.211, 1.1.1.35), encoded by CARG_RS06345 and CARG_RS08210.
- NAD + (S)-Hydroxyhexanoyl-CoA <=> NADH + H+ + 3-Oxohexanoyl-CoA in the cytosol. (S)-Hydroxyhexanoyl-CoA:NAD+ oxidoreductase (EC 1.1.1.211, 1.1.1.35), encoded by CARG_RS06345 and CARG_RS08210.
- Acetyl-CoA + Butyryl-CoA <=> CoA + 3-Oxohexanoyl-CoA in the cytosol. butanoyl-CoA:acetyl-CoA C-butanoyltransferase (EC 2.3.1.16, 2.3.1.9), encoded by (CARG_RS06320 and CARG_RS08190) or (CARG_RS06320 and CARG_RS08190).
- (S)-3-Hydroxytetradecanoyl-CoA <=> H2O + (2E)-Tetradecenoyl-CoA in the cytosol. (S)-3-Hydroxytetradecanoyl-CoA hydro-lyase (EC 4.2.1.17, 4.2.1.74), encoded by CARG_RS08195 and CARG_RS02320.